Peptidoglycan biosynthesis in Eggerthella lenta
Subsystem of 84112.0 (lanl/friendlyNets), a genome-scale metabolic model of Eggerthella lenta. It holds 8 reactions and 6 genes.
The model file names no subsystems; reactions are grouped by the subsystem or pathway that their identifiers have in BiGG, VMH, KEGG or MetaCyc, so a group may be only a fragment of its pathway.

reaction | equation | compartment | EC | gene rule | PMID
UDP-N-acetylmuramoyl-L-alanyl-D-glutamate:L-lysine gamma-ligase (ADP-forming) | L-Lysine + UDP-N-acetylmuramoyl-L-alanyl-D-glutamate + ATP => UDP-N-acetylmuramoyl-L-alanyl-D-glutamyl-L-lysine + ADP + Phosphate + H+ | cytosol | 6.3.2.7 | BDF40885.1 | -
UDP-N-acetylmuramoyl-L-alanyl-D-glutamyl-L-lysine:alanyl-D-alanine | Ala-Ala + UDP-N-acetylmuramoyl-L-alanyl-gamma-D-glutamyl-L-lysine + ATP => ADP + Phosphate + H+ + UDPMurAc(oyl-L-Ala-D-gamma-Glu-L-Lys-D-Ala-D-Ala) | cytosol | 6.3.2.10 | BDF40886.1 | -
UDPMurAc(oyl-L-Ala-D-gamma-Glu-L-Lys-D-Ala-D-Ala):undecaprenyl-phosphate phospho-N-acetylmuramoyl-pentapeptide-transferase | Undecaprenylphosphate + UDPMurAc(oyl-L-Ala-D-gamma-Glu-L-Lys-D-Ala-D-Ala) <=> MurAc(oyl-L-Ala-D-gamma-Glu-L-Lys-D-Ala-D-Ala)-diphospho- undecaprenol + UMP | cytosol | 2.7.8.13 | BDF40887.1 | -
UDP-N-acetylmuramoyl-L-alanyl-gamma-D-glutamyl-meso-2,6-diaminopimeloyl-D-alanyl-D-alanine:undecaprenyl-phosphate phospho-N-acetylmuramoyl-pentapeptide-transferase | UDP-N-acetylmuramoyl-L-alanyl-D-glutamyl-6-carboxy-L-lysyl-D-alanyl- D-alanine + Undecaprenylphosphate <=> UMP + Undecaprenyl-diphospho-N-acetylmuramoyl-L-alanyl-D-glutamyl-meso-2-6-diaminopimeloyl-D-alanyl-D-alanine | cytosol | 2.7.8.13 | BDF40887.1 | -
UDP-N-acetyl-D-glucosamine:undecaprenyl-diphospho-N-acetylmuramoyl-L-alanyl-gamma-D-glutamyl-meso-2,6-diaminopimeloyl-D-alanyl-D-alanine 4-beta-N-acetylglucosaminlytransferase | UDP-N-acetylglucosamine + Undecaprenyl-diphospho-N-acetylmuramoyl-L-alanyl-D-glutamyl-meso-2-6-diaminopimeloyl-D-alanyl-D-alanine <=> UDP + Undecaprenyl-diphospho-N-acetylmuramoyl--N-acetylglucosamine-L-ala-D-glu-meso-2-6-diaminopimeloyl-D-ala-D-ala | cytosol | 2.4.1.227 | BDF40890.1 | -
UDP-N-acetyl-D-glucosamine:N-acetyl-alpha-D-muramyl(oyl-L-Ala-gamma-D-Glu-L-Lys-D-Ala-D-Ala)-diphosphoundecaprenol 4-beta-N-acetylglucosaminlytransferase | UDP-N-acetylglucosamine + MurAc(oyl-L-Ala-D-gamma-Glu-L-Lys-D-Ala-D-Ala)-diphospho- undecaprenol <=> UDP + Undecaprenyl-diphospho-N-acetylmuramoyl-(N-acetylglucosamine)-L-alanyl-gamma-D-glutamyl-L-lysyl-D-alanyl-D-alanine | cytosol | 2.4.1.227 | BDF40890.1 | -
Undecaprenyl-diphospho-N-acetylmuramoyl-(N-acetylglucosamine)-L-alanyl-gamma-D-glutamyl-L-lysyl-D-alanyl-D-alanine:ammonia ligase (ADP-forming) | Undecaprenyl-diphospho-N-acetylmuramoyl-(N-acetylglucosamine)-L-alanyl-gamma-D-glutamyl-L-lysyl-D-alanyl-D-alanine + ATP + NH3 => Undecaprenyl-diphospho-N-acetylmuramoyl-(N-acetylglucosamine)-L-alanyl-D-isoglutaminyl-L-lysyl-D-alanyl-D-alanine + ADP + Phosphate + H+ | cytosol | 6.3.5.- | BDF40970.1 | -
Undecaprenyl-diphosphate phosphohydrolase | H2O + Bactoprenyl diphosphate => Phosphate + 2 H+ + Undecaprenylphosphate | cytosol | 3.6.1.27 | BDF41971.1 | -

Genes: BDF40890.1, BDF40887.1, BDF40885.1, BDF40970.1, BDF40886.1, BDF41971.1